One subsystem of AGORA2 Escherichia coli P0299917 2, a genome-scale metabolic model of Escherichia coli P0299917 2, version 2.01: 14 reactions and 13 genes.

reaction | equation | compartment | EC | gene rule | PMID
3,4-Dihydroxy-2-butanone-4-phosphate synthase | D-ribulose 5-phosphate(2-) -> 3,4-dihydroxy-2-butanone 4-phosphate + Formate + H+ | cytosol | 4.1.99.12 | 1116048.3.3437_6.peg | -
riboflavin synthase | 4-(1-D-Ribitylamino)-5-aminouracil + 3,4-dihydroxy-2-butanone 4-phosphate -> 6,7-Dimethyl-8-(1-D-ribityl)lumazine + 2 H2O + phosphate | cytosol | 2.5.1.9 | 1116048.3.473_8.peg | -
riboflavin synthase | 2 6,7-Dimethyl-8-(1-D-ribityl)lumazine -> 4-(1-D-Ribitylamino)-5-aminouracil + Riboflavin | cytosol | 2.5.1.9 | 1116048.3.1997_10.peg | -
Riboflavin Kinase | ATP + Riboflavin -> ADP + FMN + H+ | cytosol | 2.7.1.26 | 1116048.3.18_19_17.peg | -
FMN Adenylyltransferase | ATP + FMN + H+ -> FAD + Diphosphate | cytosol | 2.7.7.2 | 1116048.3.18_19_17.peg | -
FMN reductase | FMN + H+ + NADH -> Reduced FMN + NAD+ | cytosol | 1.5.1.29 | ECP02999172_RS05790 | -
diaminohydroxyphosphoribosylaminopryrimidine deaminase (25drapp) | 2,5-Diamino-6-(ribosylamino)-4-(3H)-pyrimidinone 5-phosphate + H2O + H+ -> 5-Amino-6-(5-phosphoribosylamino)uracil + Ammonium | cytosol | 3.5.4.26 | 1116048.3.472_2_5.peg | -
5-amino-6-(5-phosphoribosylamino)uracil reductase | 5-Amino-6-(5-phosphoribosylamino)uracil + H+ + NADPH -> 5-Amino-6-(5-phosphoribitylamino)uracil + NADP+ | cytosol | 1.1.1.193 | 1116048.3.472_2_5.peg | -
pyrimidine phosphatase | 5-Amino-6-(5-phosphoribitylamino)uracil + H2O -> 4-(1-D-Ribitylamino)-5-aminouracil + phosphate | cytosol | 3.1.3.- | - | -
Ferroxidase | 4 Fe2+ + 4 H+ + O2 -> 4 Fe3+ + 2 H2O | cytosol | 1.16.3.1 | ECP02999172_RS04915 | -
GTP cyclohydrolase II | GTP + 3 H2O -> 2,5-Diamino-6-hydroxy-4-(5-phosphoribosylamino)-pyrimidine + Formate + 2 H+ + Diphosphate | cytosol | 3.5.4.25 | 1116048.3.1569.peg | -
diaminohydroxyphosphoribosylaminopyrimidine deaminase | 2,5-Diamino-6-hydroxy-4-(5-phosphoribosylamino)-pyrimidine + H2O + H+ -> 5-Amino-6-(5-phosphoribosylamino)uracil + Ammonium | cytosol | 3.5.4.26 | ECP02999172_RS02380 and ECP02999172_RS02380 | -
GTP diphosphokinase | ATP + GTP -> AMP + Guanosine 3-diphosphate 5-triphosphate + H+ | cytosol | 2.7.6.5 | ECP02999172_RS15875 or ECP02999172_RS20565 | -
5-Nucleotidase (dTMP) | H2O + NMN -> phosphate + N-Ribosylnicotinamide | cytosol | 3.1.3.35, 3.1.3.5, 3.1.3.89 | ECP02999172_RS02730 or ECP02999172_RS23110 | -

Genes: 1116048.3.472_2_5.peg, 1116048.3.3437_6.peg, ECP02999172_RS02380, ECP02999172_RS04915, 1116048.3.18_19_17.peg, ECP02999172_RS05790, 1116048.3.1569.peg, ECP02999172_RS15875, ECP02999172_RS20565, ECP02999172_RS02730, ECP02999172_RS23110, 1116048.3.473_8.peg, 1116048.3.1997_10.peg

Subsystem: Vitamin B2 metabolism